One subsystem of Model Exported from COBRA Toolbox (emilpaulitz/PCM), a genome-scale metabolic model of an organism or community that the file does not name: 3 reactions and 2 genes.

1. 7,9,7',9'-tetracis-lycopene cis-trans-isomerase, EC 5.2.1.13
   7,9,7',9'-tetracis-Lycopene + 8.28144 prot_Q9M9Y8 → Lycopene  (chloroplast)
   Genes: At1g06820
   Note: Imported from aragem model, gpr from Uniprot

2. 9,15,9'-tricis-zeta-carotene cis-trans-isomerase, EC 5.2.1.12
   9,15,9'-tricis-zeta-Carotene + 1.42176 prot_Q9SAC0 → 9,9'-dicis-zeta-Carotene  (chloroplast)
   Genes: At1g10830

3. 9,15,9'-tricis-zeta-carotene cis-trans-isomerase (reversible), EC 5.2.1.12
   9,9'-dicis-zeta-Carotene + 1.42176 prot_Q9SAC0 → 9,15,9'-tricis-zeta-Carotene  (chloroplast)
   Genes: At1g10830

Genes: At1g06820, At1g10830

Subsystem: MetaCyc:trans-lycopene biosynthesis II (oxygenic phototrophs and green sulfur bacteria)